One subsystem of output_pathwaytools_CFT073 (PaulineGHG/aucomana), a genome-scale metabolic model of an organism or community that the file does not name: 3 reactions and 3 genes.

- an acyl-[acyl-carrier protein] + a 1-acyl-sn-glycerol 3-phosphate => a 1,2-diacyl-sn-glycerol 3-phosphate + a soluble [acyl-carrier protein] in the cytosol. 1-acyl-sn-glycerol-3-phosphate acyltransferase, encoded by c3758.
- H+ + CTP + a 1,2-diacyl-sn-glycerol 3-phosphate => a CDP-diacylglycerol + diphosphate in the cytosol. Phosphatidate cytidylyltransferase, encoded by c0212.
- glycerone phosphate + NAD(P)H + H+ => sn-glycerol 3-phosphate + NAD(P)+ in the cytosol. Glycerol-3-phosphate dehydrogenase (NAD(P)+), encoded by c4430.

Genes: c3758, c0212, c4430

Subsystem: CDP-diacylglycerol biosynthesis III